Aminobenzoate degradation in Helicobacter pylori oki673
Subsystem of 1382925.3 (emmamglass/PATHGENN), a genome-scale metabolic model of Helicobacter pylori oki673. It holds 4 reactions and 4 genes.
The model file names no subsystems; reactions are grouped by the subsystem or pathway that their identifiers have in BiGG, VMH, KEGG or MetaCyc, so a group may be only a fragment of its pathway.
Gene identifiers with a prefix, such as hpye:HPOKI154_07385, appear to be sequence matches in KEGG and can belong to other species.

1. 4-Hydroxybenzoate Carboxy-Lyase (Phenol-Forming) (rxn00921_c), EC 4.1.1.61
   4-Hydroxybenzoate + H+ => Phenol + CO2  (cytosol)
   Genes: hpye:HPOKI154_07385

2. Acylamide aminohydrolase (rxn03869_c), EC 3.5.1.4
   Benzamide + H2O => Benzoate + NH3  (cytosol)
   Genes: hpj:jhp_0279

3. vanillin:NAD oxidoreductase (rxn03969_c), EC 1.2.1.67
   Vanillin + H2O + NAD <=> Vanillate + NADH + 2 H+  (cytosol)
   Genes: phr:C6569_00880

4. Benzoyl phosphate phosphohydrolase (rxn01034_c), EC 3.6.1.7
   Benzoyl phosphate + H2O => Phosphate + H+ + Benzoate  (cytosol)
   Genes: jpo:G7058_10880